Purine and Pyrimidine Biosynthesis in Parabacteroides distasonis ATCC 8503
Subsystem of Parabacteroides distasonis ATCC 8503 (maitevs/proyecto_redes), a genome-scale metabolic model of Parabacteroides distasonis ATCC 8503. It holds 19 reactions and 26 genes.
The model file names no subsystems; reactions are grouped by the subsystem or pathway that their identifiers have in BiGG, VMH, KEGG or MetaCyc, so a group may be only a fragment of its pathway.

1. GAR transformylase-T, EC 2.1.2, 2.1.2.-
   ATP-energy + Formate + N1-(5-Phospho-D-ribosyl)glycinamide → ADP + N2-Formyl-N1-(5-phospho-D-ribosyl)glycinamide + Proton + Hydrogenphosphate  (cytosol)
   Genes: 435591.18.peg.3646

2. Phosphoribosylformylglycinamidine Synthase, EC 6.3.5.3
   Water + ATP-energy + L-glutamine + N2-Formyl-N1-(5-phospho-D-ribosyl)glycinamide → 2 Proton + ADP + Hydrogenphosphate + L-glutamate + 2-(Formamido)-N1-(5-phospho-D-ribosyl)acetamidine  (cytosol)
   Genes: 435591.13.2508_5_6.peg or 435591.13.2508_5_6.peg

3. Phosphoribosylaminoimidazole synthase, EC 6.3.3.1
   ATP-energy + 2-(Formamido)-N1-(5-phospho-D-ribosyl)acetamidine → ADP + Hydrogenphosphate + 5-amino-1-(5-phospho-D-ribosyl)imidazole  (cytosol)
   Genes: 435591.13.2086_8.peg

4. Adenylosuccinate Synthase, EC 6.3.4.4
   L-aspartate + GTP + IMP → N6-(1,2-Dicarboxyethyl)-AMP + GDP + 2 Proton + Hydrogenphosphate  (cytosol)
   Genes: 435591.13.3739.peg

5. Adenylsuccinate lyase, EC 4.3.2.2
   N6-(1,2-Dicarboxyethyl)-AMP ⇌ AMP + Fumarate  (cytosol)
   Genes: 435591.18.peg.3795

6. Adenylosuccinate lyase, EC 4.3.2.2
   (S)-2-[5-Amino-1-(5-phospho-D-ribosyl)imidazole-4-carboxamido]succinate ⇌ 5-Amino-1-(5-Phospho-D-ribosyl)imidazole-4-carboxamide + Fumarate  (cytosol)
   Genes: 435591.18.peg.3795

7. Phosphoribosylaminoimidazolecarboxamide Formyltransferase, EC 2.1.2.3
   10-Formyltetrahydrofolate + 5-Amino-1-(5-Phospho-D-ribosyl)imidazole-4-carboxamide ⇌ 5-Formamido-1-(5-phospho-D-ribosyl)imidazole-4-carboxamide + 5,6,7,8-Tetrahydrofolate  (cytosol)
   Genes: 435591.13.1868_12.peg

8. IMP Cyclohydrolase, EC 2.1.2.3, 3.5.4.10
   Water + IMP ⇌ 5-Formamido-1-(5-phospho-D-ribosyl)imidazole-4-carboxamide  (cytosol)
   Genes: 435591.13.1868_12.peg

9. Aspartate carbamoyltransferase, EC 2.1.3.2
   L-aspartate + Carbamoyl phosphate → N-Carbamoyl-L-aspartate + Proton + Hydrogenphosphate  (cytosol)
   Genes: 435591.13.822_5.peg

10. Dihydroorotase, EC 3.5.2.3
   (S)-dihydroorotate + Water ⇌ N-Carbamoyl-L-aspartate + Proton  (cytosol)
   Genes: 435591.13.1284_6.peg

11. CTP Synthase (Glutamine), EC 6.3.4.2
   ATP-energy + L-glutamine + Water + UTP → ADP + CTP + L-glutamate + 2 Proton + Hydrogenphosphate  (cytosol)
   Genes: 435591.13.504_19.peg

12. (S)-Dihydroorotateoxygen oxidoreductase, EC 1.3.99.11
   (S)-dihydroorotate + O2 → Hydrogen peroxide + Orotate  (cytosol)
   Genes: 435591.18.peg.1142 and 435591.18.peg.1141

13. IMP Dehydrogenase, EC 1.1.1.205
   Water + IMP + Nicotinamide adenine dinucleotide → Proton + Nicotinamide adenine dinucleotide - reduced + Xanthosine 5-phosphate  (cytosol)
   Genes: 435591.13.1464_19.peg or 435591.13.1815_19.peg or 435591.13.1816_19.peg

14. GMP Synthase, EC 6.3.5.2
   ATP-energy + L-glutamine + Water + Xanthosine 5-phosphate → AMP + L-glutamate + GMP + 2 Proton + Diphosphate  (cytosol)
   Genes: 435591.13.2378_17.peg or 435591.13.85_17.peg

15. Guanylate kinase (GMPdATP), EC 2.7.4.8
   DATP + GMP ⇌ DADP + GDP  (cytosol)
   Genes: 435591.18.peg.153

16. Orotidine-5'-Phosphate Decarboxylase, EC 4.1.1.23
   Proton + Orotidine 5-phosphate → Carbon dioxide + UMP  (cytosol)
   Genes: 435591.13.2088_14.peg

17. Pseudouridylate synthase
   Alpha-D-ribose 5-phosphate + Uracil ⇌ Water + Pseudouridine 5-phosphate  (cytosol)
   Genes: (435591.18.peg.1968 and 435591.18.peg.2446) or (435591.18.peg.2219 and 435591.18.peg.2713 and 435591.18.peg.3796)

18. Glutamine Phosphoribosyldiphosphate Amidotransferase, EC 2.4.2.14
   L-glutamine + Water + 5-Phospho-alpha-D-ribose 1-diphosphate → L-glutamate + Diphosphate + 5-Phospho-beta-D-ribosylamine  (cytosol)
   Genes: 435591.13.305.peg or 435591.13.563.peg

19. Phosphoribosylaminoimidazolesuccinocarboxamide synthase, EC 6.3.2.6
   5-amino-1-(5-phospho-D-ribosyl)imidazole-4-carboxylate + L-aspartate + ATP-energy → (S)-2-[5-Amino-1-(5-phospho-D-ribosyl)imidazole-4-carboxamido]succinate + ADP + Proton + Hydrogenphosphate  (cytosol)
   Genes: 435591.13.1973_10.peg

Genes: 435591.18.peg.3646, 435591.18.peg.3795, 435591.13.3739.peg, 435591.13.822_5.peg, 435591.13.504_19.peg, 435591.18.peg.1142, 435591.18.peg.1141, 435591.13.1284_6.peg, 435591.18.peg.153, 435591.13.2378_17.peg, 435591.13.85_17.peg, 435591.13.1464_19.peg, 435591.13.1815_19.peg, 435591.13.1816_19.peg, 435591.13.2088_14.peg, 435591.18.peg.1968, 435591.18.peg.2446, 435591.18.peg.2219, 435591.18.peg.2713, 435591.18.peg.3796, 435591.13.1868_12.peg, 435591.13.305.peg, 435591.13.563.peg, 435591.13.2086_8.peg, 435591.13.1973_10.peg, 435591.13.2508_5_6.peg